One subsystem of Fischerella-sp-NIES-3754 (paromita98/RECONSTRUCTION-OF-GENOME-SCALE-METABOLIC-MODEL), a genome-scale metabolic model of an organism or community that the file does not name: 19 reactions.

- CoA + 3-Oxoadipyl-CoA -> Acetyl-CoA + Succinyl-CoA in the cytosol. Succinyl-CoA:acetyl-CoA C-acyltransferase (EC 2.3.1.9, 2.3.1.16), no gene assigned.
- Acetyl-CoA + Propionyl-CoA <-> CoA + 2-Methylacetoacetyl-CoA in the cytosol. acetyl-CoA:propanoyl-CoA 2-C-acetyltransferase (EC 2.3.1.9, 2.3.1.16), no gene assigned.
- Acetyl-CoA + Butyryl-CoA <-> CoA + 3-Oxohexanoyl-CoA in the cytosol. butanoyl-CoA:acetyl-CoA C-butanoyltransferase (EC 2.3.1.9, 2.3.1.16), no gene assigned.
- Acetyl-CoA + Octanoyl-CoA <-> CoA + 3-Oxodecanoyl-CoA in the cytosol. Octanoyl-CoA:acetyl-CoA C-acyltransferase (EC 2.3.1.9, 2.3.1.16), no gene assigned.
- Acetyl-CoA + Myristoyl-CoA <-> CoA + 3-Oxopalmitoyl-CoA in the cytosol. myristoyl-CoA:acetylCoA C-myristoyltransferase (EC 2.3.1.9, 2.3.1.16), no gene assigned.
- Acetyl-CoA + Decanoyl-CoA <-> CoA + 3-Oxododecanoyl-CoA in the cytosol. Decanoyl-CoA:acetyl-CoA C-acyltransferase (EC 2.3.1.9, 2.3.1.16), no gene assigned.
- Acetyl-CoA + Hexanoyl-CoA <-> CoA + 3-Oxooctanoyl-CoA in the cytosol. Hexanoyl-CoA:acetyl-CoA C-acyltransferase (EC 2.3.1.9, 2.3.1.16), no gene assigned.
- CoA + Benzoyl acetyl-CoA <-> H+ + Acetyl-CoA + Benzoyl-CoA in the cytosol. rxn03796 (EC 2.3.1.9, 2.3.1.16), no gene assigned.
- Acetyl-CoA + Acyl-CoA <-> CoA + 3-Oxoacyl-CoA in the cytosol. Acyl-CoA:acetyl-CoA C-acyltransferase (EC 2.3.1.9, 2.3.1.16), no gene assigned.
- Acetyl-CoA + Lauroyl-CoA <-> CoA + 3-Oxotetradecanoyl-CoA in the cytosol. Lauroyl-CoA:acetyl-CoA C-acyltransferase (EC 2.3.1.9, 2.3.1.16), no gene assigned.
- Acetyl-CoA + OPC6-CoA <-> CoA + 3-Oxo-OPC8-CoA in the cytosol. rxn07681 (EC 2.3.1.9, 2.3.1.16), no gene assigned.
- Acetyl-CoA + OPC4-CoA <-> CoA + 3-Oxo-OPC6-CoA in the cytosol. rxn07685 (EC 2.3.1.9, 2.3.1.16), no gene assigned.
- Acetyl-CoA + (+)-7-Isojasmonic acid CoA <-> CoA + 3-Oxo-OPC4-CoA in the cytosol. rxn07689 (EC 2.3.1.9, 2.3.1.16), no gene assigned.
- Acetyl-CoA + (4Z,7Z,10Z,13Z,16Z,19Z)-Docosahexaenoyl-CoA <-> CoA + (6Z,9Z,12Z,15Z,18Z,21Z)-3-Oxotetracosahexa-6,9,12,15,18,21-enoyl-CoA in the cytosol. rxn07727 (EC 2.3.1.9, 2.3.1.16), no gene assigned.
- Acetyl-CoA + (4Z,7Z,10Z,13Z,16Z)-Docosapentaenoyl-CoA <-> CoA + (6Z,9Z,12Z,15Z,18Z)-3-Oxotetracosapenta-6,9,12,15,18-enoyl-CoA in the cytosol. rxn07743 (EC 2.3.1.9, 2.3.1.16), no gene assigned.
- CoA + 7-Methyl-3-oxo-6-octenoyl-CoA <-> Acetyl-CoA + 5-Methylhex-4-enoyl-CoA in the cytosol. 7-methyl-3-oxo-6-octenoyl-CoA:acetyl-CoA C-acyltransferase (EC 2.3.1.9, 2.3.1.16), no gene assigned.
- CoA + 5-Methyl-3-oxo-4-hexenoyl-CoA <-> H+ + Acetyl-CoA + Dimethylacryloyl-CoA in the cytosol. 3-methylcrotonyl-CoA:acetyl-CoA C-acyltransferase (EC 2.3.1.9, 2.3.1.16), no gene assigned.
- CoA + 3alpha,7alpha-Dihydroxy-5beta-24-oxocholestanoyl-CoA -> Propionyl-CoA + Chenodeoxyglycocholoyl-CoA in the cytosol. acetyl-CoA C-acyltransferase, putative / 3-ketoacyl-CoA thiolase, putative (EC 2.3.1.9, 2.3.1.16), no gene assigned.
- CoA + 3-Oxostearoyl-CoA -> H+ + Acetyl-CoA + Palmitoyl-CoA in the cytosol. 3-ketoacyl-CoA thiolase (EC 2.3.1.9, 2.3.1.16), no gene assigned.

Subsystem: ethylbenzene degradation (anaerobic)